One subsystem of CG (cumbof/muODE), a genome-scale metabolic model of an organism or community that the file does not name: 6 reactions and 16 genes.

1. 2,3-Dimethylmalate pyruvate-lyase, EC 4.1.3.32
   2,3-Dimethylmalate <-> Pyruvate + Propionate  (cytosol)
   Genes: CP102272_1_1949

2. 2,3-Dimethylmalate pyruvate-lyase, EC 4.1.3.32
   (2R,3S)-2,3-Dimethylmalate <-> Pyruvate + Propionate  (cytosol)
   Genes: CP102272_1_1949

3. nicotinate:NADP+ 6-oxidoreductase (hydroxylating), EC 1.17.1.5
   H+ + NADPH + 6-Hydroxynicotinate -> H2O + NADP + Niacin  (cytosol)
   Genes: CP102272_1_1065 or CP102272_1_127 or CP102272_1_1354 or CP102272_1_1880 or CP102272_1_2770 or CP102272_1_3423 or CP102272_1_3589

4. (2R,3S)-2,3-dimethylmalate hydro-lyase (dimethylmaleate-forming), EC 4.2.1.85
   2,3-Dimethylmalate <-> H2O + Dimethylmaleic acid  (cytosol)
   Genes: (CP102272_1_2121 or CP102272_1_516 or CP102272_1_5483 or CP102272_1_598) and CP102272_1_2122

5. (2R,3S)-2,3-dimethylmalate hydro-lyase (dimethylmaleate-forming), EC 4.2.1.85
   (2R,3S)-2,3-Dimethylmalate <-> H2O + Dimethylmaleic acid  (cytosol)
   Genes: (CP102272_1_2121 or CP102272_1_516 or CP102272_1_5483 or CP102272_1_598) and CP102272_1_2122

6. Methylitaconate delta2-delta3-isomerase, EC 5.3.3.6
   Methylitaconate <-> Dimethylmaleic acid  (cytosol)
   Genes: CP102272_1_3391 or CP102272_1_4515 or CP102272_1_57

Genes: CP102272_1_1949, CP102272_1_1065, CP102272_1_127, CP102272_1_1354, CP102272_1_1880, CP102272_1_2770, CP102272_1_3423, CP102272_1_3589, CP102272_1_2121, CP102272_1_516, CP102272_1_5483, CP102272_1_598, CP102272_1_2122, CP102272_1_3391, CP102272_1_4515, CP102272_1_57

Subsystem: nicotinate degradation III